Pathway: Microbial metabolism in diverse environments - Leminorella richardii (part 1 of 2)
KEGG pathway lri01120
Organism: Leminorella richardii (Prokaryotes > Bacteria > Enterobacteria > Leminorella)
Projected from a reference pathway through KEGG orthologs, so not all of it need apply to this organism.
Class: Pathway map

Pentose phosphate pathway (Pentose phosphate cycle) (module M00004, complete in this genome)
(1) beta-D-Glucose 6-phosphate <=> D-Glucono-1,5-lactone 6-phosphate. beta-D-Glucose 6-phosphate + NADP+ <=> D-Glucono-1,5-lactone 6-phosphate + NADPH + H+ (R02736, EC 1.1.1.363, 1.1.1.49). Catalysed by glucose-6-phosphate 1-dehydrogenase: zwf_1 (NCTC12151_01980). Alternatively: beta-D-Glucose 6-phosphate + NAD+ <=> D-Glucono-1,5-lactone 6-phosphate + NADH + H+ (R10907, EC 1.1.1.363). Catalysed by glucose-6-phosphate 1-dehydrogenase: zwf_1.
(2) D-Glucono-1,5-lactone 6-phosphate <=> 6-Phospho-D-gluconate. D-Glucono-1,5-lactone 6-phosphate + H2O <=> 6-Phospho-D-gluconate (R02035, EC 3.1.1.31). Catalysed by 6-phosphogluconolactonase: pgl (NCTC12151_01979).
(3) 6-Phospho-D-gluconate <=> D-Ribulose 5-phosphate. 6-Phospho-D-gluconate + NADP+ <=> D-Ribulose 5-phosphate + CO2 + NADPH + H+ (R01528, EC 1.1.1.44). Catalysed by 6-phosphogluconate dehydrogenase: gnd (NCTC12151_01338). Alternatively: 6-Phospho-D-gluconate + NAD+ <=> D-Ribulose 5-phosphate + CO2 + NADH + H+ (R10221, EC 1.1.1.343). Catalysed by 6-phosphogluconate dehydrogenase: gnd.
(4) D-Ribulose 5-phosphate <=> D-Xylulose 5-phosphate (R01529, EC 5.1.3.1). Catalysed by ribulose-phosphate 3-epimerase: rpe (NCTC12151_00271).
(5) From the product of step 3: D-Ribulose 5-phosphate <=> D-Ribose 5-phosphate. D-Ribose 5-phosphate <=> D-Ribulose 5-phosphate (R01056, EC 5.3.1.6). Catalysed by ribose 5-phosphate isomerase A: rpiA_2 (NCTC12151_00545); ribose 5-phosphate isomerase B: rpiB (NCTC12151_02847).
(6) D-Ribose 5-phosphate + D-Xylulose 5-phosphate <=> Sedoheptulose 7-phosphate + D-Glyceraldehyde 3-phosphate. Sedoheptulose 7-phosphate + D-Glyceraldehyde 3-phosphate <=> D-Ribose 5-phosphate + D-Xylulose 5-phosphate (R01641, EC 2.2.1.1). Catalysed by transketolase: tktB (NCTC12151_00258), dxs_1 (NCTC12151_00259), tktA_1 (NCTC12151_00534), tktA_2 (NCTC12151_02849).
(7) Sedoheptulose 7-phosphate + D-Glyceraldehyde 3-phosphate <=> D-Erythrose 4-phosphate + D-Fructose 6-phosphate (R08575, EC 2.2.1.2). Catalysed by transaldolase: talB (NCTC12151_02682), talA (NCTC12151_02848).
(8) D-Erythrose 4-phosphate + D-Xylulose 5-phosphate <=> D-Fructose 6-phosphate + D-Glyceraldehyde 3-phosphate. D-Fructose 6-phosphate + D-Glyceraldehyde 3-phosphate <=> D-Erythrose 4-phosphate + D-Xylulose 5-phosphate (R01067, EC 2.2.1.1). Catalysed by transketolase: tktB, dxs_1, tktA_1, tktA_2.
(9) D-Fructose 6-phosphate <=> alpha-D-Glucose 6-phosphate. alpha-D-Glucose 6-phosphate <=> D-Fructose 6-phosphate (R13199, EC 5.3.1.9). Catalysed by glucose-6-phosphate isomerase: pgi (NCTC12151_00435).
(10) alpha-D-Glucose 6-phosphate <=> beta-D-Glucose 6-phosphate (R02739, EC 5.1.3.15, 5.3.1.9). Catalysed by glucose-6-phosphate 1-epimerase: yeaD (NCTC12151_01452); glucose-6-phosphate isomerase: pgi.

Trans-cinnamate degradation, trans-cinnamate => acetyl-CoA (module M00545, complete in this genome)
(1) trans-Cinnamate <=> cis-3-(3-Carboxyethenyl)-3,5-cyclohexadiene-1,2-diol. trans-Cinnamate + Oxygen + NADH + H+ <=> cis-3-(3-Carboxyethenyl)-3,5-cyclohexadiene-1,2-diol + NAD+ (R06783, EC 1.14.12.19). Catalysed by 3-phenylpropionate/trans-cinnamate dioxygenase ferredoxin reductase component: hcaD (NCTC12151_03199); 3-phenylpropionate/trans-cinnamate dioxygenase subunit alpha: hcaE_2 (NCTC12151_03204); 3-phenylpropionate/trans-cinnamate dioxygenase subunit beta: hcaF (NCTC12151_03202); 3-phenylpropionate/trans-cinnamate dioxygenase ferredoxin component: hcaC (NCTC12151_03201).
(2) cis-3-(3-Carboxyethenyl)-3,5-cyclohexadiene-1,2-diol <=> trans-2,3-Dihydroxycinnamate. cis-3-(3-Carboxyethenyl)-3,5-cyclohexadiene-1,2-diol + NAD+ <=> trans-2,3-Dihydroxycinnamate + NADH + H+ (R06785, EC 1.3.1.87). Catalysed by 2,3-dihydroxy-2,3-dihydrophenylpropionate dehydrogenase: hcaB (NCTC12151_03200).
(3) From the substrate of step 1: trans-Cinnamate => trans-3-Hydroxycinnamate. Reaction R06781. No gene is listed for this step.
(4) trans-3-Hydroxycinnamate <=> trans-2,3-Dihydroxycinnamate. Reaction R06787. No gene is listed for this step.
(5) trans-2,3-Dihydroxycinnamate <=> 2-Hydroxy-6-ketononatrienedioate. trans-2,3-Dihydroxycinnamate + Oxygen <=> 2-Hydroxy-6-ketononatrienedioate (R06788, EC 1.13.11.16). Catalysed by 2,3-dihydroxyphenylpropionate 1,2-dioxygenase: mhpB (NCTC12151_03198).
(6) 2-Hydroxy-6-ketononatrienedioate <=> 2-Hydroxy-2,4-pentadienoate. 2-Hydroxy-6-ketononatrienedioate + H2O <=> 2-Hydroxy-2,4-pentadienoate + Fumarate (R06789, EC 3.7.1.14). Catalysed by 2-hydroxy-6-oxonona-2,4-dienedioate hydrolase: mhpC (NCTC12151_03197).
(7) 2-Hydroxy-2,4-pentadienoate <=> 4-Hydroxy-2-oxopentanoate. 2-Hydroxy-2,4-pentadienoate + H2O <=> 4-Hydroxy-2-oxopentanoate (R02601, EC 4.2.1.80). Catalysed by 2-keto-4-pentenoate hydratase: mhpD (NCTC12151_03196).
(8) 4-Hydroxy-2-oxopentanoate <=> Acetaldehyde. Acetaldehyde + Pyruvate <=> 4-Hydroxy-2-oxopentanoate (R00750, EC 4.1.3.39). Catalysed by 4-hydroxy 2-oxovalerate aldolase: mhpE (NCTC12151_03194).
(9) Acetaldehyde <=> Acetyl-CoA. Acetaldehyde + CoA + NAD+ <=> Acetyl-CoA + NADH + H+ (R00228, EC 1.2.1.10). Catalysed by acetaldehyde dehydrogenase / alcohol dehydrogenase: adhE (NCTC12151_01470); acetaldehyde dehydrogenase: mhpF (NCTC12151_03195).

Galacturonate degradation, bacteria, galacturonate => pyruvate + glyceraldehyde-3P (module M00631, complete in this genome)
(1) D-Galacturonate <=> D-Tagaturonate (R01983, EC 5.3.1.12). Catalysed by glucuronate isomerase: uxaC (NCTC12151_01575).
(2) D-Tagaturonate <=> D-Altronate. D-Altronate + NAD+ <=> D-Tagaturonate + NADH + H+ (R02555, EC 1.1.1.58). Catalysed by tagaturonate reductase: uxaB (NCTC12151_02869).
(3) D-Altronate <=> 2-Dehydro-3-deoxy-D-gluconate. D-Altronate <=> 2-Dehydro-3-deoxy-D-gluconate + H2O (R01540, EC 4.2.1.7). Catalysed by altronate hydrolase: garD_3 (NCTC12151_02808), garD_4 (NCTC12151_02870); altronate dehydratase small subunit: NCTC12151_03486; altronate dehydratase large subunit: garD_5 (NCTC12151_03487).
(4) 2-Dehydro-3-deoxy-D-gluconate <=> 2-Dehydro-3-deoxy-6-phospho-D-gluconate. ATP + 2-Dehydro-3-deoxy-D-gluconate <=> ADP + 2-Dehydro-3-deoxy-6-phospho-D-gluconate (R01541, EC 2.7.1.45). Catalysed by 2-dehydro-3-deoxygluconokinase: ydjH (NCTC12151_00173).
(5) 2-Dehydro-3-deoxy-6-phospho-D-gluconate <=> Pyruvate + D-Glyceraldehyde 3-phosphate. 2-Dehydro-3-deoxy-6-phospho-D-gluconate <=> D-Glyceraldehyde 3-phosphate + Pyruvate (R05605, EC 4.1.2.14). Catalysed by 2-dehydro-3-deoxyphosphogluconate aldolase / (4S)-4-hydroxy-2-oxoglutarate aldolase: eda_1 (NCTC12151_00742), eda_2 (NCTC12151_01978).

Assimilatory sulfate reduction, sulfate => H2S (module M00176, complete in this genome)
(1) Sulfate <=> Adenylyl sulfate. ATP + Sulfate <=> Diphosphate + Adenylyl sulfate (R00529, EC 2.7.7.4). Catalysed by sulfate adenylyltransferase subunit 1: cysN (NCTC12151_01224); sulfate adenylyltransferase subunit 2: cysD (NCTC12151_01223).
(2) Adenylyl sulfate <=> 3'-Phosphoadenylyl sulfate. ATP + Adenylyl sulfate <=> ADP + 3'-Phosphoadenylyl sulfate (R00509, EC 2.7.1.25). Catalysed by adenylylsulfate kinase: cysC (NCTC12151_01225).
(3) 3'-Phosphoadenylyl sulfate <=> Sulfite. Thioredoxin + 3'-Phosphoadenylyl sulfate <=> Thioredoxin disulfide + Sulfite + Adenosine 3',5'-bisphosphate (R02021, EC 1.8.4.8). Catalysed by phosphoadenosine phosphosulfate reductase: cysH (NCTC12151_01215).
(4) Sulfite <=> Hydrogen sulfide. Hydrogen sulfide + 3 NADP+ + 3 H2O <=> Sulfite + 3 NADPH + 3 H+ (R00858, EC 1.8.1.2). Catalysed by sulfite reductase (NADPH) flavoprotein alpha-component: cysJ (NCTC12151_01213); sulfite reductase (NADPH) hemoprotein beta-component: cysI (NCTC12151_01214).

Phosphate acetyltransferase-acetate kinase pathway, acetyl-CoA => acetate (module M00579, complete in this genome)
(1) Acetyl-CoA <=> Acetyl phosphate. Acetyl-CoA + Orthophosphate <=> CoA + Acetyl phosphate (R00230, EC 2.3.1.8). Catalysed by phosphate acetyltransferase: pta (NCTC12151_02314).
(2) Acetyl phosphate <=> Acetate. ATP + Acetate <=> ADP + Acetyl phosphate (R00315, EC 2.7.2.1). Catalysed by acetate kinase: ackA (NCTC12151_02313).

CAM (Crassulacean acid metabolism), dark (module M00168, complete in this genome)
(1) Phosphoenolpyruvate + CO2 <=> Oxaloacetate. Orthophosphate + Oxaloacetate <=> H2O + Phosphoenolpyruvate + CO2 (R00345, EC 4.1.1.31). Catalysed by phosphoenolpyruvate carboxylase: ppc (NCTC12151_00114).
(2) Oxaloacetate <=> (S)-Malate. (S)-Malate + NAD+ <=> Oxaloacetate + NADH + H+ (R00342, EC 1.1.1.37). Catalysed by malate dehydrogenase: mdh (NCTC12151_03069).

Reductive pentose phosphate cycle (Calvin cycle) (module M00165, partly present)
(1) CO2 + D-Ribulose 1,5-bisphosphate <=> 3-Phospho-D-glycerate. Reaction R00024. No gene is listed for this step.
(2) 3-Phospho-D-glycerate <=> 3-Phospho-D-glyceroyl phosphate. ATP + 3-Phospho-D-glycerate <=> ADP + 3-Phospho-D-glyceroyl phosphate (R01512, EC 2.7.2.3). Catalysed by phosphoglycerate kinase: pgk (NCTC12151_00535).
(3) 3-Phospho-D-glyceroyl phosphate <=> D-Glyceraldehyde 3-phosphate. D-Glyceraldehyde 3-phosphate + Orthophosphate + NAD+ <=> 3-Phospho-D-glyceroyl phosphate + NADH + H+ (R01061, EC 1.2.1.12). Catalysed by glyceraldehyde 3-phosphate dehydrogenase (phosphorylating): gapA (NCTC12151_01454).
(4) D-Glyceraldehyde 3-phosphate <=> Glycerone phosphate (R01015, EC 5.3.1.1). Catalysed by triosephosphate isomerase (TIM): tpiA_1 (NCTC12151_00159).
(5) D-Glyceraldehyde 3-phosphate + Glycerone phosphate <=> D-Fructose 1,6-bisphosphate. D-Fructose 1,6-bisphosphate <=> Glycerone phosphate + D-Glyceraldehyde 3-phosphate (R01068, EC 4.1.2.13). Catalysed by fructose-bisphosphate aldolase, class II: fbaA (NCTC12151_00536), kbaY (NCTC12151_00812).
(6) D-Fructose 1,6-bisphosphate <=> D-Fructose 6-phosphate. D-Fructose 1,6-bisphosphate + H2O <=> D-Fructose 6-phosphate + Orthophosphate (R00762, EC 3.1.3.11). Catalysed by fructose-1,6-bisphosphatase II: glpX (NCTC12151_00095); fructose-1,6-bisphosphatase I: fbp (NCTC12151_03073).
(7) D-Fructose 6-phosphate + D-Glyceraldehyde 3-phosphate <=> D-Erythrose 4-phosphate + D-Xylulose 5-phosphate. Reaction R01067 (tktB, dxs_1, tktA_1, tktA_2), as in step 8 of module M00004.
(8) D-Erythrose 4-phosphate + Glycerone phosphate <=> Sedoheptulose 1,7-bisphosphate. Sedoheptulose 1,7-bisphosphate <=> Glycerone phosphate + D-Erythrose 4-phosphate (R01829, EC 4.1.2.13). Catalysed by fructose-bisphosphate aldolase, class II: fbaA, kbaY.
(9) From the product of step 7: D-Erythrose 4-phosphate + D-Fructose 6-phosphate <=> Sedoheptulose 7-phosphate + D-Glyceraldehyde 3-phosphate. Reaction R08575 (talB, talA), as in step 7 of module M00004.
(10) From the product of step 8: Sedoheptulose 1,7-bisphosphate <=> Sedoheptulose 7-phosphate. Reaction R01845. No gene is listed for this step.
(11) Sedoheptulose 7-phosphate + D-Glyceraldehyde 3-phosphate <=> D-Ribose 5-phosphate + D-Xylulose 5-phosphate. Reaction R01641 (tktB, dxs_1, tktA_1, tktA_2), as in step 6 of module M00004.
(12) D-Ribose 5-phosphate <=> D-Ribulose 5-phosphate. Reaction R01056 (rpiA_2, rpiB), as in step 5 of module M00004.
(13) From the product of step 11: D-Xylulose 5-phosphate <=> D-Ribulose 5-phosphate. Reaction R01529 (rpe), as in step 4 of module M00004.
(14) D-Ribulose 5-phosphate <=> D-Ribulose 1,5-bisphosphate. ATP + D-Ribulose 5-phosphate <=> ADP + D-Ribulose 1,5-bisphosphate (R01523, EC 2.7.1.19). Catalysed by phosphoribulokinase: cfxP (NCTC12151_00333).

Reductive citrate cycle (Arnon-Buchanan cycle) (module M00173, partly present)
(1) Acetyl-CoA <=> Pyruvate. 2 Reduced ferredoxin + Acetyl-CoA + CO2 + 2 H+ <=> 2 Oxidized ferredoxin + Pyruvate + CoA (R01196, EC 1.2.7.1). Catalysed by pyruvate-ferredoxin/flavodoxin oxidoreductase: porA (NCTC12151_01729). Alternatively: Pyruvate + CoA + Oxidized flavodoxin <=> Acetyl-CoA + CO2 + Reduced flavodoxin (R10866, EC 1.2.8.1). Catalysed by pyruvate-ferredoxin/flavodoxin oxidoreductase: porA.
(2) Pyruvate <=> Phosphoenolpyruvate. ATP + Pyruvate + H2O <=> AMP + Phosphoenolpyruvate + Orthophosphate (R00199, EC 2.7.9.2). Catalysed by pyruvate, water dikinase: ppsA (NCTC12151_01722).
(3) Phosphoenolpyruvate <=> Oxaloacetate. Reaction R00345 (ppc), as in step 1 of module M00168.
(4) Oxaloacetate <=> (S)-Malate. Reaction R00342 (mdh), as in step 2 of module M00168.
(5) (S)-Malate <=> Fumarate. (S)-Malate <=> Fumarate + H2O (R01082, EC 4.2.1.2). Catalysed by fumarate hydratase, class I: fumA (NCTC12151_00130); fumarate hydratase subunit alpha: ttdA_1 (NCTC12151_01211); fumarate hydratase, class II: fumC_2 (NCTC12151_01853).
(6) Fumarate <=> Succinate. Quinone + Succinate <=> Hydroquinone + Fumarate (R02164, EC 1.3.5.1). Catalysed by succinate dehydrogenase flavoprotein subunit: frdA_2 (NCTC12151_03145), frdA_3 (NCTC12151_03318); succinate dehydrogenase iron-sulfur subunit: frdB_1 (NCTC12151_03146), frdB_2 (NCTC12151_03319); succinate dehydrogenase subunit C: frdC_1 (NCTC12151_03147), frdC_2 (NCTC12151_03320); succinate dehydrogenase subunit D: frdD_1 (NCTC12151_03148), frdD_2 (NCTC12151_03321).
(7) Succinate <=> Succinyl-CoA. ATP + Succinate + CoA <=> ADP + Orthophosphate + Succinyl-CoA (R00405, EC 6.2.1.5). Catalysed by succinyl-CoA synthetase alpha subunit: sucD (NCTC12151_02189); succinyl-CoA synthetase beta subunit: sucC (NCTC12151_02190).
(8) Succinyl-CoA <=> 2-Oxoglutarate. Reaction R01197. No gene is listed for this step.
(9) 2-Oxoglutarate <=> Isocitrate. Isocitrate + NADP+ <=> 2-Oxoglutarate + CO2 + NADPH + H+ (R00267, EC 1.1.1.42). Catalysed by isocitrate dehydrogenase: icd (NCTC12151_01540).
(10) Isocitrate <=> cis-Aconitate. Isocitrate <=> cis-Aconitate + H2O (R01900, EC 4.2.1.3). Catalysed by aconitate hydratase 2 / 2-methylisocitrate dehydratase: acnB (NCTC12151_02584); aconitate hydratase A / 2-methylisocitrate dehydratase: acnA_1 (NCTC12151_02745), acnA_2 (NCTC12151_02746).
(11) cis-Aconitate <=> Citrate. Citrate <=> cis-Aconitate + H2O (R01325, EC 4.2.1.3). Catalysed by aconitate hydratase 2 / 2-methylisocitrate dehydratase: acnB; aconitate hydratase A / 2-methylisocitrate dehydratase: acnA_1, acnA_2.
(12) Citrate <=> (3S)-Citryl-CoA. Reaction R01322. No gene is listed for this step.
(13) (3S)-Citryl-CoA <=> Oxaloacetate + Acetyl-CoA. Reaction R00354. No gene is listed for this step.

Formaldehyde assimilation, serine pathway (module M00346, partly present)
(1) Glycine <=> L-Serine. 5,10-Methylenetetrahydrofolate + Glycine + H2O <=> Tetrahydrofolate + L-Serine (R00945, EC 2.1.2.1). Catalysed by glycine hydroxymethyltransferase: glyA (NCTC12151_00856).
(2) L-Serine <=> Hydroxypyruvate. Reaction R00588. No gene is listed for this step.
(3) Hydroxypyruvate <=> D-Glycerate. D-Glycerate + NAD+ <=> Hydroxypyruvate + NADH + H+ (R01388, EC 1.1.1.29, 1.1.1.81). Catalysed by glycerate dehydrogenase: hprA (NCTC12151_02998); glyoxylate/hydroxypyruvate/2-ketogluconate reductase: ghrB (NCTC12151_00016).
(4) D-Glycerate <=> 2-Phospho-D-glycerate. D-Glycerate + ATP <=> 2-Phospho-D-glycerate + ADP (R08572, EC 2.7.1.165). Catalysed by glycerate 2-kinase: glxK_1 (NCTC12151_00383), glxK_2 (NCTC12151_02554), glxK_3 (NCTC12151_02738), glxK_4 (NCTC12151_03009).
(5) 2-Phospho-D-glycerate <=> Phosphoenolpyruvate. 2-Phospho-D-glycerate <=> Phosphoenolpyruvate + H2O (R00658, EC 4.2.1.11). Catalysed by enolase 1/2/3: eno (NCTC12151_02415).
(6) Phosphoenolpyruvate <=> Oxaloacetate. Reaction R00345 (ppc), as in step 1 of module M00168.
(7) Oxaloacetate <=> (S)-Malate. Reaction R00342 (mdh), as in step 2 of module M00168.
(8) (S)-Malate <=> L-Malyl-CoA. Reaction R01256. No gene is listed for this step.
(9) L-Malyl-CoA <=> Glyoxylate. Reaction R00473. No gene is listed for this step.
(10) Glyoxylate <=> Glycine. Reaction R00588. No gene is listed for this step.

Methylcitrate cycle (module M00982, partly present)
(1) Oxaloacetate + Propanoyl-CoA <=> 2-Methylcitrate. Reaction R00931. No gene is listed for this step.
(2) 2-Methylcitrate <=> 2-Methyl-trans-aconitate. Reaction R11263. No gene is listed for this step.
(3) 2-Methyl-trans-aconitate <=> (Z)-But-2-ene-1,2,3-tricarboxylate (R11264, EC 5.3.3.-). Catalysed by 2-methylaconitate isomerase: mii (NCTC12151_02911).
(4) (Z)-But-2-ene-1,2,3-tricarboxylate <=> (2S,3R)-3-Hydroxybutane-1,2,3-tricarboxylate. (2S,3R)-3-Hydroxybutane-1,2,3-tricarboxylate <=> (Z)-But-2-ene-1,2,3-tricarboxylate + H2O (R04425, EC 4.2.1.99). Catalysed by aconitate hydratase 2 / 2-methylisocitrate dehydratase: acnB; aconitate hydratase A / 2-methylisocitrate dehydratase: acnA_1, acnA_2.
(5) (2S,3R)-3-Hydroxybutane-1,2,3-tricarboxylate <=> Succinate. Reaction R00409. No gene is listed for this step.
(6) Succinate <=> Fumarate. Reaction R02164 (frdA_2, frdA_3, frdB_1, frdB_2, frdC_1, frdC_2, frdD_1, frdD_2), as in step 6 of module M00173.
(7) Fumarate <=> (S)-Malate. Reaction R01082 (fumA, ttdA_1, fumC_2), as in step 5 of module M00173.
(8) (S)-Malate <=> Oxaloacetate. Reaction R00342 (mdh), as in step 2 of module M00168.

Dissimilatory nitrate reduction, nitrate => ammonia (module M00530, partly present)
(1) Nitrate => Nitrite. Nitrite + Acceptor + H2O <=> Nitrate + Reduced acceptor (R00798, EC 1.7.99.-). Catalysed by nitrate reductase (cytochrome): napA (NCTC12151_00998); nitrate reductase (cytochrome), electron transfer subunit: napB (NCTC12151_01001). Alternatively: 2 Ferrocytochrome + Nitrate <=> 2 Ferricytochrome + Nitrite + H2O (R03071, EC 1.9.6.1). Catalysed by nitrate reductase (cytochrome): napA.
(2) Nitrite <=> Ammonia. Ammonia + 2 H2O + 6 Ferricytochrome c <=> Nitrite + 6 Ferrocytochrome c + 6 H+ (R05712, EC 1.7.2.2). Catalysed by nitrite reductase (cytochrome c-552): nrfA (NCTC12151_03528).

Further reactions
- Acetyl-CoA <=> Malonyl-CoA. ATP + Acetyl-CoA + HCO3- <=> ADP + Orthophosphate + Malonyl-CoA (R00742, EC 6.4.1.2). Catalysed by acetyl-CoA carboxylase, biotin carboxylase subunit: accC (NCTC12151_02963); acetyl-CoA carboxylase carboxyl transferase subunit alpha: accA (NCTC12151_00731); acetyl-CoA carboxylase carboxyl transferase subunit beta: accD (NCTC12151_02324); acetyl-CoA carboxylase biotin carboxyl carrier protein: accB (NCTC12151_02962).
- Propenoyl-CoA <=> Propanoyl-CoA. Propanoyl-CoA + NADP+ <=> Propenoyl-CoA + NADPH + H+ (R00919, EC 1.3.1.-). Catalysed by acrylyl-CoA reductase (NADPH): yhdH_1 (NCTC12151_02960), yhdH_2 (NCTC12151_03208).
- Acetoacetyl-CoA <=> Acetyl-CoA. 2 Acetyl-CoA <=> CoA + Acetoacetyl-CoA (R00238, EC 2.3.1.9). Catalysed by acetyl-CoA C-acetyltransferase: thlA_1 (NCTC12151_00384), thlA_2 (NCTC12151_00504), thlA_3 (NCTC12151_00583), thlA_4 (NCTC12151_03159).
- 2-Hydroxymuconate <=> gamma-Oxalocrotonate (R03966, EC 5.3.2.6). Catalysed by 4-oxalocrotonate tautomerase: NCTC12151_00232, NCTC12151_00793.
- 2-Hydroxy-5-methyl-cis,cis-muconate <=> 2-Oxo-5-methyl-cis-muconate (R05389, EC 5.3.2.6). Catalysed by 4-oxalocrotonate tautomerase: NCTC12151_00232, NCTC12151_00793.
- Oxaloacetate + Acetyl-CoA <=> Citrate. Citrate + CoA <=> Acetyl-CoA + H2O + Oxaloacetate (R00351, EC 2.3.3.1). Catalysed by citrate synthase: gltA_1 (NCTC12151_02193).
- Isocitrate <=> Oxalosuccinate. Isocitrate + NADP+ <=> Oxalosuccinate + NADPH + H+ (R01899, EC 1.1.1.42). Catalysed by isocitrate dehydrogenase: icd.
- Oxalosuccinate <=> 2-Oxoglutarate. Oxalosuccinate <=> 2-Oxoglutarate + CO2 (R00268, EC 1.1.1.42). Catalysed by isocitrate dehydrogenase: icd.
- 2-Oxoglutarate <=> L-Glutamate. L-Glutamate + NADP+ + H2O <=> 2-Oxoglutarate + Ammonia + NADPH + H+ (R00248, EC 1.4.1.13, 1.4.1.4). Catalysed by glutamate dehydrogenase (NADP+): gdhA_1 (NCTC12151_00183); glutamate synthase (NADPH) large chain: gltB (NCTC12151_02900); glutamate synthase (NADPH) small chain: gltD_2 (NCTC12151_02901).
- 5-Oxopentanoate <=> Glutarate. 5-Oxopentanoate + NAD+ + H2O <=> Glutarate + NADH + H+ (R02401, EC 1.2.1.20). Catalysed by succinate-semialdehyde dehydrogenase / glutarate-semialdehyde dehydrogenase: gabD (NCTC12151_03456).
- L-Lysine <=> D-Lysine (R00460, EC 5.1.1.10). Catalysed by amino-acid racemase: ygeA (NCTC12151_01419); amino-acid racemase: alr_2 (NCTC12151_01708).
- (R)-2-Hydroxyglutarate <=> 2-Oxoglutarate (R13036, EC 1.1.-.-). Catalysed by (R)-2-hydroxyglutarate dehydrogenase: NCTC12151_01724.
- (3S)-3-Hydroxyadipyl-CoA <=> 3-Oxoadipyl-CoA. (3S)-3-Hydroxyadipyl-CoA + NAD+ <=> 3-Oxoadipyl-CoA + NADH + H+ (R06941, EC 1.1.1.157). Catalysed by 3-hydroxybutyryl-CoA dehydrogenase: paaH (NCTC12151_00909).
- Acetate <=> Acetyl-CoA. ATP + Acetate + CoA <=> AMP + Diphosphate + Acetyl-CoA (R00235, EC 6.2.1.1). Catalysed by acetyl-CoA synthetase: acs (NCTC12151_03264).
- CO2 <=> Formate. CO2 + Hydrogen <=> Formate (R12754, EC 1.17.98.5). Catalysed by formate dehydrogenase (hydrogenase) / hydrogen-dependent carbon dioxide reductase: fdhF (NCTC12151_03356).
- Formate + Tetrahydrofolate <=> 10-Formyltetrahydrofolate. Tetrahydrofolate + Formate + ATP <=> ADP + Orthophosphate + 10-Formyltetrahydrofolate (R00943, EC 6.3.4.3). Catalysed by formate--tetrahydrofolate ligase: fhs (NCTC12151_01890).
- 10-Formyltetrahydrofolate <=> 5,10-Methenyltetrahydrofolate. 5,10-Methenyltetrahydrofolate + H2O <=> 10-Formyltetrahydrofolate + H+ (R01655, EC 3.5.4.9). Catalysed by methylenetetrahydrofolate dehydrogenase (NADP+) / methenyltetrahydrofolate cyclohydrolase: folD (NCTC12151_02281).
- 5,10-Methenyltetrahydrofolate <=> 5,10-Methylenetetrahydrofolate. 5,10-Methylenetetrahydrofolate + NADP+ <=> 5,10-Methenyltetrahydrofolate + NADPH (R01220, EC 1.5.1.5). Catalysed by methylenetetrahydrofolate dehydrogenase (NADP+) / methenyltetrahydrofolate cyclohydrolase: folD.
- 5,10-Methylenetetrahydrofolate <=> 5-Methyltetrahydrofolate. 5-Methyltetrahydrofolate + NAD+ <=> 5,10-Methylenetetrahydrofolate + NADH + H+ (R07168, EC 1.5.1.54). Catalysed by methylenetetrahydrofolate reductase (NADH): metF (NCTC12151_00110).
- (2R)-3-Sulfolactate <=> 3-Sulfopyruvate. (2R)-3-Sulfolactate + NAD+ <=> 3-Sulfopyruvate + NADH + H+ (R07136, EC 1.1.1.37). Catalysed by malate dehydrogenase: mdh.
- D-Galactonate <=> 2-Dehydro-3-deoxy-D-galactonate. D-Galactonate <=> 2-Dehydro-3-deoxy-D-galactonate + H2O (R03033, EC 4.2.1.6). Catalysed by galactonate dehydratase: dgoD_1 (NCTC12151_00914).
- L-Aspartate <=> 4-Phospho-L-aspartate. ATP + L-Aspartate <=> ADP + 4-Phospho-L-aspartate (R00480, EC 2.7.2.4). Catalysed by aspartate kinase: lysC (NCTC12151_00430); bifunctional aspartokinase / homoserine dehydrogenase 1: thrA (NCTC12151_02686); bifunctional aspartokinase / homoserine dehydrogenase 2: metL (NCTC12151_00109).
- 4-Phospho-L-aspartate <=> L-Aspartate 4-semialdehyde. L-Aspartate 4-semialdehyde + Orthophosphate + NADP+ <=> 4-Phospho-L-aspartate + NADPH + H+ (R02291, EC 1.2.1.11). Catalysed by aspartate-semialdehyde dehydrogenase: asd (NCTC12151_00206).
- 5-Carboxymethyl-2-hydroxymuconate <=> 5-Carboxy-2-oxohept-3-enedioate (R04379, EC 5.3.3.10). Catalysed by 5-carboxymethyl-2-hydroxymuconate isomerase: NCTC12151_00468.
- L-Ribulose 5-phosphate <=> D-Xylulose 5-phosphate (R05850, EC 5.1.3.4). Catalysed by L-ribulose-5-phosphate 4-epimerase: araD (NCTC12151_02341).
- D-Fructose 6-phosphate <=> D-Fructose 1,6-bisphosphate. ATP + D-Fructose 6-phosphate <=> ADP + D-Fructose 1,6-bisphosphate (R00756, EC 2.7.1.11). Catalysed by 6-phosphofructokinase 1: pfkA (NCTC12151_00158).
- 6-Phospho-D-gluconate <=> 2-Dehydro-3-deoxy-6-phospho-D-gluconate. 6-Phospho-D-gluconate <=> 2-Dehydro-3-deoxy-6-phospho-D-gluconate + H2O (R02036, EC 4.2.1.12). Catalysed by phosphogluconate dehydratase: ilvD_2 (NCTC12151_03548).
- Oxaloacetate <=> Phosphoenolpyruvate. ATP + Oxaloacetate <=> ADP + Phosphoenolpyruvate + CO2 (R00341, EC 4.1.1.49). Catalysed by phosphoenolpyruvate carboxykinase (ATP): pckA (NCTC12151_00245).
- (S)-Malate <=> Pyruvate + CO2. (S)-Malate + NADP+ <=> Pyruvate + CO2 + NADPH + H+ (R00216, EC 1.1.1.40). Catalysed by malate dehydrogenase (oxaloacetate-decarboxylating)(NADP+): maeB (NCTC12151_03476).
- Ethylene glycol <=> Glycolaldehyde. Ethylene glycol + NAD+ <=> Glycolaldehyde + NADH + H+ (R01781, EC 1.1.1.77). Catalysed by lactaldehyde reductase: fucO (NCTC12151_01551).
- Glycolate <=> Glyoxylate. Glycolate + NADP+ <=> Glyoxylate + NADPH + H+ (R00465, EC 1.1.1.79). Catalysed by glyoxylate/hydroxypyruvate/2-ketogluconate reductase: ghrB.
- Glycolate <=> Glyoxylate. Glycolate + NAD+ <=> Glyoxylate + NADH + H+ (R00717, EC 1.1.1.29). Catalysed by glycerate dehydrogenase: hprA.
- Succinate + 2-Hydroxy-2,4-pentadienoate <=> 2-Hydroxy-6-oxonona-2,4-diene-1,9-dioate. 2-Hydroxy-2,4-pentadienoate + Succinate <=> 2-Hydroxy-6-oxonona-2,4-diene-1,9-dioate + H2O (R02603, EC 3.7.1.14). Catalysed by 2-hydroxy-6-oxonona-2,4-dienedioate hydrolase: mhpC.
- Pyruvate <=> Phosphoenolpyruvate. ATP + Pyruvate <=> ADP + Phosphoenolpyruvate (R00200, EC 2.7.1.40). Catalysed by pyruvate kinase: pykF (NCTC12151_01860), pykA (NCTC12151_01983).
